Biosynthesis of unsaturated fatty acids - Pseudomonas aeruginosa B136-33
KEGG pathway psg01040
Organism: Pseudomonas aeruginosa B136-33 (Prokaryotes > Bacteria > other Gammaproteobacteria > Pseudomonas)
The steps and any description are KEGG's general ones. This genome's genes are matched to them by orthology.
Class: Metabolism > Lipid metabolism

## Reactions
Palmitoyl-CoA => Hexadecanoic acid. Palmitoyl-CoA + H2O <=> CoA + Hexadecanoic acid (R01274, EC 3.1.2.2, 3.1.2.20, 3.1.2.-). Catalysed by acyl-CoA thioesterase I: G655_10525; acyl-CoA thioesterase II: G655_04970; acyl-CoA thioesterase: G655_28255.
Stearoyl-CoA => Oleoyl-CoA. Stearoyl-CoA + 2 Ferrocytochrome b5 + Oxygen + 2 H+ <=> Oleoyl-CoA + 2 Ferricytochrome b5 + 2 H2O (R02222, EC 1.14.19.1). Catalysed by stearoyl-CoA desaturase (Delta-9 desaturase): G655_01440.
Links Stearoyl-CoA and Oleoyl-CoA. Stearoyl-CoA + NADPH + H+ + Oxygen <=> Oleoyl-CoA + NADP+ + 2 H2O (R12048, EC 1.14.19.-). Catalysed by NADPH-dependent stearoyl-CoA 9-desaturase: G655_25780; stearoyl-CoA 9-desaturase NADPH oxidoreductase: G655_25785.
Palmitoyl-CoA => Palmitoleoyl-CoA. Palmitoyl-CoA + 2 Ferrocytochrome b5 + Oxygen + 2 H+ <=> Palmitoleoyl-CoA + 2 Ferricytochrome b5 + 2 H2O (R12173, EC 1.14.19.1). Catalysed by stearoyl-CoA desaturase (Delta-9 desaturase): G655_01440.
